One subsystem of Ochrobactrum_A_rhizosphaerae_MAG_01__testmultiplegenomes.RAST.fbamodel (TheMEMOLab/SalmonMicrobialGenomeAtlas_SMGA), a genome-scale metabolic model of an organism or community that the file does not name: 3 reactions and 2 genes.
The model file names no subsystems; reactions are grouped by the subsystem or pathway that their identifiers have in BiGG, VMH, KEGG or MetaCyc, so a group may be only a fragment of its pathway.

1. Butanoyl-CoA:acetoacetate CoA-transferase, EC 2.8.3.9
   Butyrate + Acetoacetyl-CoA → Butyryl-CoA + Acetoacetate  (cytosol_0)
   Genes: Ochrobactrum_A_rhizosphaerae_MAG_01__testmultiplegenomes.RAST.CDS.3363 or Ochrobactrum_A_rhizosphaerae_MAG_01__testmultiplegenomes.RAST.CDS.3363

2. L lysine carboxy lyase cadaverine forming, EC 4.1.1.18
   L-Lysine + H+ → CO2 + Cadaverine  (cytosol_0)
   Genes: Ochrobactrum_A_rhizosphaerae_MAG_01__testmultiplegenomes.RAST.CDS.160

3. 6-Amino-2-oxohexanoate cyclation
   2-Oxo-6-aminocaproate → H2O + H+ + delta1-Piperideine-2-carboxylate  (cytosol_0)
   Genes: unknown gene

Genes: Ochrobactrum_A_rhizosphaerae_MAG_01__testmultiplegenomes.RAST.CDS.3363, Ochrobactrum_A_rhizosphaerae_MAG_01__testmultiplegenomes.RAST.CDS.160

Subsystem: Lysine degradation